One subsystem of KEGG-1 (Salb-GEM), a genome-scale metabolic model of Streptomyces albus J1074: 31 reactions and 71 genes.

1. 4-hydroxy-4-methyl-2-oxoglutarate pyruvate-lyase (pyruvate-forming), EC 4.1.3.17
   Parapyruvate <-> 2 Pyruvate  (system)
   Genes: WP_003948979.1
   Note: Included by getKEGGModelFromOrganism (using HMMs)

2. 4-carboxy-4-hydroxy-2-oxoadipate oxaloacetate-lyase (pyruvate-forming), EC 4.1.3.17
   4-Carboxy-4-hydroxy-2-oxoadipate <-> Pyruvate + Oxaloacetate  (system)
   Genes: WP_003948979.1
   Note: Included by getKEGGModelFromOrganism (using HMMs)

3. acetaldehyde:NAD+ oxidoreductase (CoA-acetylating), EC 1.2.1.10
   NAD+ + CoA + Acetaldehyde <-> NADH + Acetyl-CoA + H+  (system)
   Genes: WP_003948913.1
   Note: Included by getKEGGModelFromOrganism (using HMMs)

4. Acetyl-CoA:acetyl-CoA C-acetyltransferase, EC 2.3.1.9
   2 Acetyl-CoA <-> CoA + Acetoacetyl-CoA  (system)
   Genes: WP_003950907.1 or WP_003950198.1 or WP_003952132.1 or WP_003950367.1 or WP_008404371.1 or WP_003948782.1
   Note: Included by getKEGGModelFromOrganism (using HMMs)

5. (S)-3-Hydroxybutanoyl-CoA:NADP+ oxidoreductase, EC 1.1.1.157
   NADP+ + (S)-3-Hydroxybutanoyl-CoA <-> NADPH + H+ + Acetoacetyl-CoA  (system)
   Genes: WP_015506806.1 or WP_015506735.1 or WP_003950892.1 or WP_003947145.1 or WP_003950196.1
   Note: Included by getKEGGModelFromOrganism (using HMMs)

6. succinyl-CoA:acetyl-CoA C-acyltransferase;, EC 2.3.1.16, 2.3.1.174
   Acetyl-CoA + Succinyl-CoA <-> CoA + 3-Oxoadipyl-CoA  (system)
   Genes: WP_003950198.1 or WP_003952132.1 or WP_003950367.1 or WP_008404371.1 or WP_003951579.1 or WP_003948782.1
   Note: Included by getKEGGModelFromOrganism (using HMMs)

7. dicarboxylate 3oxoacyl-coa thiolase (c7:0), EC 2.3.1.16
   CoA + 3-Oxopimeloyl-CoA <-> Acetyl-CoA + Glutaryl-CoA  (system)
   Genes: WP_003950198.1 or WP_003952132.1 or WP_003950367.1 or WP_008404371.1 or WP_003951579.1 or WP_003948782.1
   Note: Included by getKEGGModelFromOrganism (using HMMs)

8. glutaryl-CoA:electron-transfer flavoprotein 2,3-oxidoreductase (decarboxylating), EC 1.3.8.6
   Glutaryl-CoA + Electron-transferring flavoprotein <-> CO2 + Crotonoyl-CoA + Reduced electron-transferring flavoprotein  (system)
   Genes: WP_010640555.1 or WP_003947805.1
   Note: Included by getKEGGModelFromOrganism (using HMMs)

9. (S)-3-hydroxybutanoyl-CoA hydro-lyase, EC 4.2.1.17
   (S)-3-Hydroxybutanoyl-CoA <-> H2O + Crotonoyl-CoA  (system)
   Genes: WP_003950892.1 or WP_003950196.1 or WP_003952055.1 or WP_003951578.1 or WP_003952017.1 or WP_015506712.1 or WP_003952196.1 or WP_003950965.1 or WP_003948346.1 or WP_003950078.1 or WP_003950197.1 or WP_003952073.1 or WP_003947401.1
   Note: Included by getKEGGModelFromOrganism (using HMMs)

10. cyclohex-1-ene-1-carbonyl-CoA:electron transfer flavoprotein oxidoreductase, EC 1.3.8.10
   Electron-transferring flavoprotein + Cyclohex-1-ene-1-carboxyl-CoA <-> Reduced electron-transferring flavoprotein + Cyclohexa-1,5-diene-1-carbonyl-CoA  (system)
   Genes: WP_003950402.1
   Note: Included by getKEGGModelFromOrganism (using HMMs)

11. cyclohexane-1-carbonyl-CoA:electron transfer flavoprotein oxidoreductase, EC 1.3.8.11
   Electron-transferring flavoprotein + Cyclohexane-1-carboxyl-CoA <-> Reduced electron-transferring flavoprotein + Cyclohex-1-ene-1-carboxyl-CoA  (system)
   Genes: WP_003950402.1 or WP_015508183.1
   Note: Included by getKEGGModelFromOrganism (using HMMs)

12. rxn03879, EC 4.2.1.-
   H2O + Cyclohex-1-ene-1-carboxyl-CoA <-> 2-Hydroxycyclohexane-1-carboxyl-CoA  (system)
   Genes: WP_015506712.1
   Note: Included by getKEGGModelFromOrganism (using HMMs)

13. rxn03864, EC 1.1.1.-
   NAD+ + 2-Hydroxycyclohexane-1-carboxyl-CoA <-> NADH + H+ + 2-Ketocyclohexane-1-carboxyl-CoA  (system)
   Genes: WP_003952293.1 or WP_003951438.1 or WP_015506940.1 or WP_003947165.1 or WP_003951344.1 or WP_003948181.1 or WP_003947377.1 or WP_003946894.1 or WP_015506942.1 or WP_003948545.1 or WP_003950303.1 or WP_003951992.1 or WP_003948717.1 or WP_078485244.1 or WP_015507521.1
   Note: Included by getKEGGModelFromOrganism (using HMMs)

14. rxn06944, EC 1.3.-.-
   Acceptor + Cyclohexane-1-carboxyl-CoA <-> Reduced acceptor + Cyclohex-1-ene-1-carboxyl-CoA  (system)
   Genes: WP_003948164.1
   Note: Included by getKEGGModelFromOrganism (using HMMs)

15. 4-Methoxybenzoate,hydrogen-donor:oxygen oxidoreductase (O-demethylating), EC 1.14.99.15
   Oxygen + Reduced acceptor + 4-Methoxybenzoate -> H2O + Acceptor + Formaldehyde + 4-Hydroxybenzoate  (system)
   Genes: WP_003951357.1
   Note: Included by getKEGGModelFromOrganism (using HMMs)

16. glutaryl-CoA:(acceptor) 2,3-oxidoreductase (non-decarboxylating), EC 1.3.99.32
   Acceptor + Glutaryl-CoA <-> Reduced acceptor + Glutaconyl-1-CoA  (system)
   Genes: WP_003950402.1 or WP_010640555.1 or WP_015508183.1 or WP_003951892.1 or WP_003948164.1 or WP_003951772.1
   Note: Included by getKEGGModelFromOrganism (using HMMs)

17. catechol:oxygen 2,3-oxidoreductase (decyclizing), EC 1.13.11.2
   Oxygen + Catechol <-> 2-Hydroxymuconate semialdehyde  (system)
   Genes: WP_003951988.1
   Note: Included by getKEGGModelFromOrganism (using HMMs)

18. 2-hydroxymuconate semialdehyde:NAD+ 6-oxidoreductase, EC 1.2.1.85
   H2O + NAD+ + 2-Hydroxymuconate semialdehyde <-> NADH + H+ + 2-Hydroxymuconate  (system)
   Genes: WP_003948365.1 or WP_003951158.1 or WP_008410350.1 or WP_003951987.1
   Note: Included by getKEGGModelFromOrganism (using HMMs)

19. 2,3-dihydroxybenzenesulfonate 2,3-dioxygenase, EC 1.13.11.2
   H2O + Oxygen + 3-Sulfocatechol <-> Sulfite + 2-Hydroxymuconate  (system)
   Genes: WP_003951988.1
   Note: Included by getKEGGModelFromOrganism (using HMMs)

20. benzoate:CoA ligase (AMP-forming), EC 6.2.1.25
   ATP + CoA + Benzoate <-> Diphosphate + AMP + Benzoyl-CoA  (system)
   Genes: WP_015507662.1 or WP_041826607.1
   Note: Included by getKEGGModelFromOrganism (using HMMs)

21. benzoyl-CoA:acceptor oxidoreductase, EC 1.3.7.9
   Reduced ferredoxin + 4-Hydroxybenzoyl-CoA <-> H2O + Oxidized ferredoxin + Benzoyl-CoA  (system)
   Genes: WP_015506782.1 or WP_003951689.1 or WP_015508287.1 or WP_003950518.1
   Note: Included by getKEGGModelFromOrganism (using HMMs)

22. 2,3-dihydroxybenzoate:oxygen 3,4-oxidoreductase (decyclizing), EC 1.13.11.14
   Oxygen + 2,3-Dihydroxybenzoate <-> 3-Carboxy-2-hydroxymuconate semialdehyde  (system)
   Genes: WP_003951988.1
   Note: Included by getKEGGModelFromOrganism (using HMMs)

23. 3-hydroxybenzoate,NADH:oxygen oxidoreductase (6-hydroxylating), EC 1.14.13.24
   NADH + Oxygen + H+ + 3-Hydroxybenzoate <-> H2O + NAD+ + 2,5-Dihydroxybenzoate  (system)
   Genes: WP_003951749.1
   Note: Included by getKEGGModelFromOrganism (using HMMs)

24. 4-Carboxymuconolactone carboxy-lyase, EC 4.1.1.44
   2-Carboxy-2,5-dihydro-5-oxofuran-2-acetate <-> CO2 + 2-Oxo-2,3-dihydrofuran-5-acetate  (system)
   Genes: WP_030769295.1
   Note: Included by getKEGGModelFromOrganism (using HMMs)

25. 4-carboxymethylbut-3-en-4-olide enol-lactonohydrolase, EC 3.1.1.24
   H2O + 2-Oxo-2,3-dihydrofuran-5-acetate <-> 3-Oxoadipate  (system)
   Genes: WP_030769295.1 or WP_003950239.1
   Note: Included by getKEGGModelFromOrganism (using HMMs)

26. 2-pyrone-4,6-dicarboxylate lactonohydrolase, EC 3.1.1.57
   H2O + 2-Pyrone-4,6-dicarboxylate <-> (1E)-4-Oxobut-1-ene-1,2,4-tricarboxylate  (system)
   Genes: WP_003948980.1
   Note: Included by getKEGGModelFromOrganism (using HMMs)

27. 2-hydroxy-4-oxobutane-1,2,4-tricarboxylate 2,3-hydro-lyase, EC 4.2.1.83
   4-Carboxy-4-hydroxy-2-oxoadipate <-> H2O + (1E)-4-Oxobut-1-ene-1,2,4-tricarboxylate  (system)
   Genes: WP_003948978.1
   Note: Included by getKEGGModelFromOrganism (using HMMs)

28. 4-oxalomesaconate keto---enol-isomerase, EC 5.3.2.8
   (1E)-4-Oxobut-1-ene-1,2,4-tricarboxylate <-> (1E,3E)-4-Hydroxybuta-1,3-diene-1,2,4-tricarboxylate  (system)
   Genes: WP_003948977.1
   Note: Included by getKEGGModelFromOrganism (using HMMs)

29. 3-hydroxypimeloyl-CoA:NAD+ oxidoreductase, EC 1.1.1.35, 1.1.1.259
   NAD+ + 3-Hydroxypimeloyl-CoA <-> NADH + H+ + 3-Oxopimeloyl-CoA  (system)
   Genes: WP_003952055.1 or WP_003951578.1
   Note: Included by getKEGGModelFromOrganism (using HMMs)

30. pimeloyl-CoA:NAD+ oxidoreductase, EC 1.3.1.62
   NAD+ + 6-Carboxyhexanoyl-CoA <-> NADH + H+ + 6-Carboxyhex-2-enoyl-CoA  (system)
   Genes: WP_003946574.1
   Note: Included by getKEGGModelFromOrganism (using HMMs)

31. rxn03896, EC 6.2.1.-
   ATP + CoA + Cyclohexane-1-carboxylate <-> Diphosphate + AMP + Cyclohexane-1-carboxyl-CoA  (system)
   Genes: WP_015507662.1 or WP_106432096.1 or WP_041826607.1 or WP_003947254.1 or WP_003951702.1 or WP_015506821.1 or WP_003946499.1
   Note: Included by getKEGGModelFromOrganism (using HMMs)

Subsystem: Benzoate degradation